Generated by homology with MetaCyc database (JunGeng/Microbiota-D3): methylerythritol phosphate pathway II
Organism: Dorea formicigenerans ATCC 27755
7 reactions and 8 genes.

reaction | equation | compartment | EC | gene rule | PMID
ISPH2-RXN: isopentenyl-diphosphate:NAD(P)+ oxidoreductase | (E)-4-hydroxy-3-methylbut-2-en-1-yl diphosphate + 2 H+ + 2 Reduced-ferredoxins -> isopentenyl diphosphate + 2 Oxidized-ferredoxins + H2O | system | 1.17.7.4 | ispH | -
RXN0-884: dimethylallyl-diphosphate:NAD(P)+ oxidoreductase | (E)-4-hydroxy-3-methylbut-2-en-1-yl diphosphate + 2 H+ + 2 Reduced-ferredoxins -> dimethylallyl diphosphate + 2 Oxidized-ferredoxins + H2O | system | 1.17.7.4 | ispH | -
DXS-RXN: 1-deoxy-D-xylulose-5-phosphate synthase;1-deoxy-D-xylulose 5-phosphate synthase;1-deoxyxylulose-5-phosphate synthase | D-glyceraldehyde 3-phosphate + H+ + pyruvate -> CO2 + 1-deoxy-D-xylulose 5-phosphate | system | 2.2.1.7 | dxs or NQ560_RS13435 or NQ560_RS04505 | -
DXPREDISOM-RXN: 1-deoxy-D-xylulose 5-phosphate reductoisomerase;1-deoxy-D-ribulose 5-phosphate reductoisomerase | 2-C-methyl-D-erythritol 4-phosphate + NADP+ <-> 1-deoxy-D-xylulose 5-phosphate + NADPH + H+ | system | 1.1.1.267 | NQ560_RS09270 | -
2.7.7.60-RXN: 2-C-methyl-D-erythritol 4-phosphate cytidylyltransferase;4-diphosphocytidyl-2C-methyl-D-erythritol synthase | 2-C-methyl-D-erythritol 4-phosphate + CTP + H+ -> 4-(cytidine 5'-diphospho)-2-C-methyl-D-erythritol + diphosphate | system | 2.7.7.60 | ispD | -
2.7.1.148-RXN: 4-(cytidine 5'-diphospho)-2-C-methyl-D-erythritol kinase;4-diphosphocytidyl-2-C-methyl-D-erythritol kinase | 4-(cytidine 5'-diphospho)-2-C-methyl-D-erythritol + ATP -> 2-phospho-4-(cytidine 5'-diphospho)-2-C-methyl-D-erythritol + ADP + H+ | system | 2.7.1.148 | ispE | -
RXN0-302: 2-C-methyl-D-erythritol 2,4-cyclodiphosphate synthase;2C-methyl-D-erythritol 2,4-cyclodiphosphate synthase | 2-phospho-4-(cytidine 5'-diphospho)-2-C-methyl-D-erythritol -> 2-C-methyl-D-erythritol-2,4-cyclodiphosphate + CMP | system | 4.6.1.12 | ispF | -